One subsystem of SRR9205838.asm1 (Gibbons-Lab/2021_microbiome_course_data), a genome-scale metabolic model of an organism or community that the file does not name: 6 reactions and 5 genes.
The model file names no subsystems; reactions are grouped by the subsystem or pathway that their identifiers have in BiGG, VMH, KEGG or MetaCyc, so a group may be only a fragment of its pathway.

1. Arabinose reductase, EC 1.1.1.2, 1.1.1.21
   L-Arabinose + H+ + NADPH <-> L Arabinitol + NADP+  (cytosol)
   Genes: k141_60_630

2. Glyoxalate carboligase, EC 4.1.1.47
   2 Glyoxylate + H+ -> 2 Hydroxy 3 oxopropanoate + CO2  (cytosol)
   Genes: k141_34_42

3. 2 hydroxy 3 oxopropionate reductase  NAD, EC 1.1.1.60
   (R)-Glycerate + NAD+ <-> 2 Hydroxy 3 oxopropanoate + H+ + NADH  (cytosol)

4. Inositol catabolic reactions  lumped
   2-Inosose + ATP -> ADP + Dihydroxyacetone phosphate + 2 H+ + Malonate semialdehyde  (cytosol)
   Genes: k141_114_42 and k141_145_375

5. B phosphoglucomutase, EC 5.4.2.6
   Beta D glucose 6 phosphate <-> Beta D Glucose 1 phosphate  (cytosol)

6. Succinate dehydrogenase
   FADH2 [cytosol] + 2 H+ [extracellular space] + Menaquinone 7 [cytosol] -> FAD [cytosol] + 2 H+ [cytosol] + Menaquinol 7 [cytosol]
   Genes: k141_7_110

Subsystem: Carbohydrates and related molecules